D-Glutamine and D-glutamate metabolism in Treponema pallidum subsp. pallidum str. Mexico A
Subsystem of Path2Models BMID000000142301, a genome-scale metabolic model of Treponema pallidum subsp. pallidum str. Mexico A. It holds 5 reactions and 4 genes.
The model assigns no subsystems; reactions are grouped by the KEGG pathway of their KEGG reaction, so a group may be only a fragment of its pathway. Arrows are two-way because the pipeline did not curate directions.

reaction | equation | compartment | EC | gene rule | PMID
UDP-N-acetylmuramoyl-L-alanine:D-glutamate ligase(ADP-forming) | H(+) + ADP + phosphate + UDP-N-acetylmuramoyl-L-alanyl-D-glutamate(4-) <=> UDP-N-acetylmuramoyl-L-alaninate(3-) + ATP + D-glutamate | intracellular | 6.3.2.9 | TPAMA_0903 | -
glutamate racemase | L-glutamate <=> D-glutamate | intracellular | 5.1.1.3 | TPAMA_0406 | -
UDP-N-acetylmuramate:L-alanine ligase (ADP-forming) | H(+) + UDP-N-acetylmuramoyl-L-alaninate(3-) + ADP + phosphate <=> ATP + L-alanine zwitterion + UDP-N-acetyl-alpha-D-muramate | intracellular | 6.3.2.8 | TPAMA_0341 | -
L-glutamate:NAD+ oxidoreductase (deaminating) | H2O + NAD(+) + L-glutamate <=> H(+) + NADH(2-) + NH4(+) + 2-oxoglutarate | intracellular | 1.4.1.2, 1.4.1.3, 1.4.1.4 | TPAMA_0735 | -
L-Glutamate:NADP+ oxidoreductase (deaminating) | H2O + NADP(+) + L-glutamate <=> H(+) + NH4(+) + 2-oxoglutarate + NADPH | intracellular | 1.4.1.13, 1.4.1.2, 1.4.1.3, 1.4.1.4 | TPAMA_0735 | -

Genes: TPAMA_0341, TPAMA_0903, TPAMA_0406, TPAMA_0735